# De Novo Triacylglycerol Biosynthesis TG(22:0/i-21:0/i-21:0) (SMP0106353, PW107394)

Organism: Rattus norvegicus
Category: Metabolic

## Reactions and transport
1. NADH + Dihydroxyacetone phosphate + Hydrogen Ion => NAD + Glycerol 3-phosphate; enzyme: Glycerol-3-phosphate dehydrogenase [NAD(+)], cytoplasmic (Gpd1l)
2. Docosanoyl-CoA + Glycerol 3-phosphate => Coenzyme A + LPA(22:0/0:0); enzyme: Glycerol-3-phosphate acyltransferase 2, mitochondrial (Gpat2)
3. Transport: LPA(22:0/0:0) [Mitochondrial Outer Membrane] => LPA(22:0/0:0) [Endoplasmic Reticulum Membrane]
4. Isoheneicosanoyl-CoA + LPA(22:0/0:0) => Coenzyme A + PA(22:0/i-21:0); enzyme: 1-acylglycerol-3-phosphate O-acyltransferase 1
5. Water + PA(22:0/i-21:0) => DG(22:0/i-21:0/0:0) + Phosphate; enzyme: Lipin 2
6. Isoheneicosanoyl-CoA + DG(22:0/i-21:0/0:0) => Coenzyme A + TG(22:0/i-21:0/i-21:0); enzyme: Diacylglycerol O-acyltransferase (Dgat1)

## Linked pathways
Glycolysis via Dihydroxyacetone phosphate

## Proteins
Glycerol-3-phosphate dehydrogenase [NAD(+)] (Gpd1l, D3ZAP9); Glycerol-3-phosphate acyltransferase 2, mitochondrial (Gpat2, D3ZI76); 1-acylglycerol-3-phosphate O-acyltransferase 1; Lipin 2; Diacylglycerol O-acyltransferase 1 (Dgat1, Q9ERM3)

## Metabolites
Coenzyme A; DG(22:0/i-21:0/0:0); Dihydroxyacetone phosphate; Docosanoyl-CoA; Glycerol 3-phosphate; Hydrogen Ion; Isoheneicosanoyl-CoA; LPA(22:0/0:0); NAD; NADH; PA(22:0/i-21:0); Phosphate; TG(22:0/i-21:0/i-21:0); Water

## Description
A triglyceride (TG, triacylglycerol, TAG, or triacylglyceride) is an ester derived from glycerol and three fatty acids. Triglycerides are the main constituents of body fat in humans and other animals, as well as vegetable fat. They are also present in the blood to enable the bidirectional transference of adipose fat and blood glucose from the liver, and are a major component of human skin oils (Wikipedia). De novo biosynthesis of triglycerides is also known as the phosphatidic acid pathway, and it is mainly associated with the liver and adipose tissue. All membrane-localized enzymes are coloured dark green in the image. First, dihydroxyacetone phosphate (or glycerone phosphate) from glycolysis is used by the cytosolic enzyme glycerol-3-phosphate dehydrogenase [NAD(+)] to synthesize sn-glycerol 3-phosphate. Second, the mitochondrial outer membrane enzyme glycerol-3-phosphate acyltransferase esterifies an acyl-group to the sn-1 position of sn-glycerol 3-phosphate to form 1-acyl-sn-glycerol 3-phosphate (lysophosphatidic acid or LPA). The next three steps are localized to the endoplasmic reticulum membrane. The enzyme 1-acyl-sn-glycerol-3-phosphate acyltransferase converts LPA into phosphatidic acid (1,2-diacyl-sn-glycerol 3-phosphate) by esterifying an acyl-group to the sn-2 position of the glycerol backbone. Next, magnesium-dependent phosphatidate phosphatase catalyzes the conversion of phosphatidic acid into diacylglycerol. Last, the enzyme diacylglycerol O-acyltransferase synthesizes triacylglycerol from diacylglycerol and a fatty acyl-CoA.